SF_539_Zielinski_2017_core (PhysiCelldFBA/dfba_sbml_models): Transport, Endoplasmic Reticular
Organism: Homo sapiens
11 reactions.
The model file names no subsystems; reactions are grouped by the subsystem or pathway that their identifiers have in BiGG, VMH, KEGG or MetaCyc, so a group may be only a fragment of its pathway.

1. CO2 endoplasmic reticular transport via diffusion (CO2ter)
   CO2 [cytosol] <=> CO2 [endoplasmic reticulum]

2. COA transporter, endoplasmic reticulum (COAtr)
   CoA [cytosol] <=> CoA [endoplasmic reticulum]

3. FADH2 transporter, endoplasmic reticulum (FADH2tru)
   FADH2 [cytosol] => FADH2 [endoplasmic reticulum]

4. FAD transporter, endoplasmic reticulum (FADtru)
   FAD [endoplasmic reticulum] => FAD [cytosol]

5. FOR transporter, endoplasmic reticulum (FORtr)
   Formate [cytosol] <=> Formate [endoplasmic reticulum]

6. H2O endoplasmic reticulum transport (H2Oter)
   H2O [cytosol] <=> H2O [endoplasmic reticulum]

7. H transporter, endoplasmic reticulum (Htr)
   H+ [cytosol] <=> H+ [endoplasmic reticulum]

8. NADPH transporter, endoplasmic reticulum (NADPHtru)
   NADPH [cytosol] => NADPH [endoplasmic reticulum]

9. NADP transporter, endoplasmic reticulum (NADPtru)
   NADP+ [endoplasmic reticulum] => NADP+ [cytosol]

10. O2  transport, endoplasmic reticulum (O2ter)
   O2 [cytosol] <=> O2 [endoplasmic reticulum]

11. Diphosphate transporter, endoplasmic reticulum (PPItr)
   Diphosphate [cytosol] <=> Diphosphate [endoplasmic reticulum]